One subsystem of SRR9275259.asm1 (Gibbons-Lab/2021_microbiome_course_data), a genome-scale metabolic model of an organism or community that the file does not name: 8 reactions and 2 genes.
The model file names no subsystems; reactions are grouped by the subsystem or pathway that their identifiers have in BiGG, VMH, KEGG or MetaCyc, so a group may be only a fragment of its pathway.

1. NADH hydratase
   H2O + NADH → (R)-NADHX  (cytosol)
   Genes: k141_1464_202 (can also be spontaneous)

2. NADHX epimerase
   Adenosine 5'-(3-{5-[(2S)-5-carbamoyl-2-hydroxy-3,4-dihydropyridin-1-yl]-5-deoxy-?-D-ribofuranosyl} dihydrogen diphosphate) ⇌ (R)-NADHX  (cytosol)
   Genes: k141_864_34

3. NADH hydratase
   H2O + NADH → Adenosine 5'-(3-{5-[(2S)-5-carbamoyl-2-hydroxy-3,4-dihydropyridin-1-yl]-5-deoxy-?-D-ribofuranosyl} dihydrogen diphosphate)  (cytosol)
   Genes: k141_1464_202 (can also be spontaneous)

4. NADHX dehydratase
   ADP + Adenosine 5'-(3-{5-[(2S)-5-carbamoyl-2-hydroxy-3,4-dihydropyridin-1-yl]-5-deoxy-?-D-ribofuranosyl} dihydrogen diphosphate) → AMP + H+ + NADH + Phosphate  (cytosol)
   Genes: k141_864_34

5. NADPH hydratase
   H2O + NADPH → (R)-NADPHX  (cytosol)
   Genes: k141_1464_202 (can also be spontaneous)

6. NADPHX epimerase
   (R)-NADPHX ⇌ (S)-NADPHX  (cytosol)
   Genes: k141_864_34

7. NADPHX dehydratase
   ADP + (S)-NADPHX → AMP + H+ + NADPH + Phosphate  (cytosol)
   Genes: k141_864_34

8. NADPH hydratase
   H2O + NADPH → (S)-NADPHX  (cytosol)
   Genes: k141_1464_202 (can also be spontaneous)

Subsystem: Metabolite Repair